SRR9274778.asm1 (Gibbons-Lab/2021_microbiome_course_data): Fructose and mannose metabolism
Organism: an organism or community that the file does not name
7 reactions and 8 genes.
The model file names no subsystems; reactions are grouped by the subsystem or pathway that their identifiers have in BiGG, VMH, KEGG or MetaCyc, so a group may be only a fragment of its pathway.

- ATP + D-Galactose -> ADP + D-Galactose 6-phosphate + H+ in the cytosol. A6PAG, no gene assigned.
- CTP + D-Fructose 6-phosphate -> CDP + D-Fructose 1,6-bisphosphate + H+ in the cytosol. CD6P, encoded by k141_131_253.
- D-Fructose 1-phosphate <-> Dihydroxyacetone phosphate + D-Glyceraldehyde in the cytosol. D Fructose 1 phosphate D glyceraldehyde 3 phosphate lyase (EC 4.1.2.13), encoded by k141_108_55.
- D-Fructose 6-phosphate + ITP -> D-Fructose 1,6-bisphosphate + H+ + IDP in the cytosol. ID6P, encoded by k141_131_253.
- GTP + H+ + D-Mannose 1-phosphate -> GDP-D-mannose + Diphosphate in the cytosol. Mannose 1 phosphate guanylyltransferase (EC 2.7.7.13), encoded by k141_147_112 or k141_21_83 or k141_5_35.
- NAD+ + D-Sorbitol -> D-Fructose + H+ + NADH in the cytosol. D sorbitol dehydrogenase  D fructose producing (EC 1.1.1.14, 1.1.1.15), encoded by k141_122_12 or k141_194_173 or k141_20_67.
- D-Fructose 6-phosphate + UTP -> D-Fructose 1,6-bisphosphate + H+ + UDP in the cytosol. UTP:D-fructose-6-phosphate 1-phosphotransferase EC:2.7.1.11, encoded by k141_131_253.

Genes: k141_131_253, k141_108_55, k141_147_112, k141_21_83, k141_5_35, k141_122_12, k141_194_173, k141_20_67